Pathway: Porphyrin metabolism - Yersinia pestis Nepal516 (biovar Antiqua)
KEGG pathway ypn00860
Organism: Yersinia pestis Nepal516 (biovar Antiqua) (Prokaryotes > Bacteria > Enterobacteria > Yersinia)
Derived from the reference map by orthology, which does not show that the pathway is active here.
Class: Metabolism > Metabolism of cofactors and vitamins

[Heme biosynthesis, plants and bacteria, glutamate => heme (module M00121, complete in this genome)]
1. L-Glutamate => L-Glutamyl-tRNA(Glu). tRNA(Glu) + L-Glutamate + ATP <=> L-Glutamyl-tRNA(Glu) + Diphosphate + AMP (R05578, EC 6.1.1.17). Catalysed by glutamyl-tRNA synthetase: YPN_1398.
2. L-Glutamyl-tRNA(Glu) => (S)-4-Amino-5-oxopentanoate. L-Glutamyl-tRNA(Glu) + NADPH + H+ <=> (S)-4-Amino-5-oxopentanoate + tRNA(Glu) + NADP+ (R04109, EC 1.2.1.70). Catalysed by glutamyl-tRNA reductase: YPN_1498.
3. (S)-4-Amino-5-oxopentanoate => 5-Aminolevulinate. 5-Aminolevulinate <=> (S)-4-Amino-5-oxopentanoate (R02272, EC 5.4.3.8). Catalysed by glutamate-1-semialdehyde 2,1-aminomutase: YPN_0701.
4. 5-Aminolevulinate => Porphobilinogen. 2 5-Aminolevulinate <=> Porphobilinogen + 2 H2O (R00036, EC 4.2.1.24). Catalysed by porphobilinogen synthase: YPN_0193.
5. Porphobilinogen => Hydroxymethylbilane. 4 Porphobilinogen + H2O <=> Hydroxymethylbilane + 4 Ammonia (R00084, EC 2.5.1.61). Catalysed by hydroxymethylbilane synthase: YPN_0114.
6. Hydroxymethylbilane => Uroporphyrinogen III. Hydroxymethylbilane <=> Uroporphyrinogen III + H2O (R03165, EC 4.2.1.75). Catalysed by uroporphyrinogen-III synthase: YPN_0113.
7. Uroporphyrinogen III => Coproporphyrinogen III. Uroporphyrinogen III <=> Coproporphyrinogen III + 4 CO2 (R03197, EC 4.1.1.37). Catalysed by uroporphyrinogen decarboxylase: YPN_0231.
8. Coproporphyrinogen III => Protoporphyrinogen IX. Coproporphyrinogen III + Oxygen <=> Protoporphyrinogen IX + 2 CO2 + 2 H2O (R03220, EC 1.3.3.3). Catalysed by coproporphyrinogen III oxidase: YPN_1353. Alternatively: Coproporphyrinogen III + 2 S-Adenosyl-L-methionine <=> Protoporphyrinogen IX + 2 CO2 + 2 L-Methionine + 2 5'-Deoxyadenosine (R06895, EC 1.3.98.3). Catalysed by oxygen-independent coproporphyrinogen III oxidase: YPN_0248.
9. Protoporphyrinogen IX => Protoporphyrin. Protoporphyrinogen IX + 3 Quinone <=> Protoporphyrin + 3 Hydroquinone (R09489, EC 1.3.5.3). Catalysed by menaquinone-dependent protoporphyrinogen oxidase: YPN_0204.
10. Protoporphyrin => Heme. Protoporphyrin + Fe2+ <=> Heme + 2 H+ (R00310, EC 4.98.1.1). Catalysed by protoporphyrin/coproporphyrin ferrochelatase: YPN_0972.

[Siroheme biosynthesis, glutamyl-tRNA => siroheme (module M00846, complete in this genome)]
1. L-Glutamyl-tRNA(Glu) => (S)-4-Amino-5-oxopentanoate. Reaction R04109 (YPN_1498), as in step 2 of module M00121.
2. (S)-4-Amino-5-oxopentanoate => 5-Aminolevulinate. Reaction R02272 (YPN_0701), as in step 3 of module M00121.
3. 5-Aminolevulinate => Porphobilinogen. Reaction R00036 (YPN_0193), as in step 4 of module M00121.
4. Porphobilinogen => Hydroxymethylbilane. Reaction R00084 (YPN_0114), as in step 5 of module M00121.
5. Hydroxymethylbilane => Uroporphyrinogen III. Reaction R03165 (YPN_0113), as in step 6 of module M00121.
6. Uroporphyrinogen III => Precorrin 2. 2 S-Adenosyl-L-methionine + Uroporphyrinogen III <=> 2 S-Adenosyl-L-homocysteine + Precorrin 2 (R03194, EC 2.1.1.107). Catalysed by uroporphyrin-III C-methyltransferase / precorrin-2 dehydrogenase / sirohydrochlorin ferrochelatase: YPN_0726, YPN_3907; uroporphyrin-III C-methyltransferase: YPN_0112.
7. Precorrin 2 => Sirohydrochlorin. Precorrin 2 + NAD+ <=> Sirohydrochlorin + NADH + H+ (R03947, EC 1.3.1.76). Catalysed by uroporphyrin-III C-methyltransferase / precorrin-2 dehydrogenase / sirohydrochlorin ferrochelatase: YPN_0726, YPN_3907.
8. Sirohydrochlorin => Siroheme. Siroheme + 2 H+ <=> Fe2+ + Sirohydrochlorin (R02864, EC 4.99.1.4). Catalysed by uroporphyrin-III C-methyltransferase / precorrin-2 dehydrogenase / sirohydrochlorin ferrochelatase: YPN_0726, YPN_3907.

[Further reactions]
* Hydrogenobyrinate a,c diamide => Cob(II)yrinate a,c diamide. Hydrogenobyrinate a,c diamide + Cobalt ion + ATP + H2O <=> Cob(II)yrinate a,c diamide + Orthophosphate + ADP + H+ (R05227, EC 6.6.1.2). Catalysed by cobaltochelatase CobS: YPN_MT0060.
* Cob(II)yrinate a,c diamide => Adenosyl cobyrinate a,c diamide. 2 ATP + 2 Cob(II)yrinate a,c diamide + [Reduced NADPH---hemoprotein reductase] <=> 2 Triphosphate + 2 Adenosyl cobyrinate a,c diamide + [Oxidized NADPH---hemoprotein reductase] (R12184, EC 2.5.1.17). Catalysed by cob(I)alamin adenosyltransferase: YPN_1681.
* Coproporphyrin III => Fe-coproporphyrin III. Fe-coproporphyrin III + 2 H+ <=> Coproporphyrin III + Fe2+ (R11329, EC 4.99.1.9). Catalysed by protoporphyrin/coproporphyrin ferrochelatase: YPN_0972.
* Cob(I)yrinate a,c diamide => Adenosyl cobyrinate a,c diamide. Cob(I)yrinate a,c diamide + ATP <=> Adenosyl cobyrinate a,c diamide + Triphosphate (R05220, EC 2.5.1.17). Catalysed by cob(I)alamin adenosyltransferase: YPN_1681.
* Uroporphyrinogen I => Coproporphyrinogen I. Uroporphyrinogen I <=> Coproporphyrinogen I + 4 CO2 (R04972, EC 4.1.1.37). Catalysed by uroporphyrinogen decarboxylase: YPN_0231.
* Fe2+ => Fe3+. Oxygen + 4 Fe2+ + 4 H+ <=> 4 Fe3+ + 2 H2O (R00078, EC 1.16.3.1). Catalysed by bacterioferritin: YPN_3861.
* Heme => Heme O. Heme + H2O + trans,trans-Farnesyl diphosphate <=> Heme O + Diphosphate (R07411, EC 2.5.1.141). Catalysed by heme o synthase: YPN_0923.
* Cob(I)alamin => Cobamide coenzyme. ATP + Cob(I)alamin <=> Triphosphate + Cobamide coenzyme (R01492, EC 2.5.1.17). Catalysed by cob(I)alamin adenosyltransferase: YPN_1681.
* Cobinamide => Adenosyl cobinamide. ATP + Cobinamide <=> Triphosphate + Adenosyl cobinamide (R07268, EC 2.5.1.17). Catalysed by cob(I)alamin adenosyltransferase: YPN_1681.

[Modules complete in this genome]
* Heme biosynthesis, plants and bacteria, glutamate => heme (M00121)
* Siroheme biosynthesis, glutamyl-tRNA => siroheme (M00846)
